Biosynthesis of vancomycin group antibiotics in Lactobacillus rhamnosus (strain ATCC 53103 / GG)
Subsystem of Path2Models BMID000000142023, a genome-scale metabolic model of Lactobacillus rhamnosus (strain ATCC 53103 / GG). It holds 1 reaction and 3 genes.
The model assigns no subsystems; reactions are grouped by the KEGG pathway of their KEGG reaction, so a group may be only a fragment of its pathway. Arrows are two-way because the pipeline did not curate directions.

- H2O + dTDP-4-dehydro-6-deoxy-alpha-D-glucose ⇌ dTDP-alpha-D-glucose in the intracellular. dTDPglucose 4,6-hydro-lyase (EC 4.2.1.46), encoded by LGG_01997 or MetaCyc_GCGS_1975_MONOMER or MetaCyc_GCGS_2014_MONOMER.